Organism: Saccharomyces cerevisiae
Category: Metabolic

Description:
The biosynthesis of cardiolipin (CL) begins in the endoplasmic reticulum. Glycerone phosphate interacts with an NADPH resulting in the release of NADP and glycerol 3-phosphate. Glycerol 3-phosphate reacts with glycerol-3-phosphate O-acyltransferase resulting in the release of 1-acyl-sn-glycerol 3-phosphate (lysophosphatidic acid or LysoPA). The resulting compound reacts with an acyl-CoA via lysophosphatidate acyltransferase, resulting in the release of a phosphatidic acid (PA or 1,2-diacyl-sn-glycerol 3-phosphate). Phosphatidic acid is transported to the mitochondrial outer membrane. Once in, it gets transported into the mitochondrial inner membrane. The phosphatidic acid reacts with cytidine triphosphate through a phosphatidate cytidyltransferase resulting in the release of a CDP-diacylglycerol (CDP-DG). The resulting compound reacts with a glycerol 3-phosphate through a CDP-diacylglycerol-glycerol-3-phosphate 3-phosphatidyltransferase resulting in the release of cytidine monophosphate and phosphatidylglycerophosphate (PGP). PGP reacts with phosphatidylglycerophosphatase GEP4 resulting in the release of phosphatidylglycerol (PG). PG reacts with a CDP-DG through a cardiolipin synthase resulting in the release of CL and cytidine monophosphate. Cardiolipin remodelling begins with the removal of an acyl chain to form 1-monolysocardiolipin (1-MLCL) via the lipase Cld1p. This is followed by the enzyme Taz1p transferring an acyl chain from a phospholipid (e.g. phosphatidylcholine) to reform cardiolipin.

Reactions and transport:
1. Hydrogen Ion + Glycerone phosphate + NADPH => NADP + Glycerol 3-phosphate
2. (2E)-Hexadecenoyl-CoA + Glycerol 3-phosphate => Coenzyme A + 1-palmitoylglycerol 3-phosphate; enzyme: Glycerol-3-phosphate O-acyltransferase (GPT2, SCT1)
3. Palmityl-CoA + 1-palmitoylglycerol 3-phosphate => Coenzyme A + PA(14:1(9Z)/15:0); enzyme: oleoyl-CoA: lysophosphatidate acyltransferase (LOA1, ALE1, TGL4, SLC1, TGL5)
4. Transport: PA(14:1(9Z)/15:0) [Endoplasmic Reticulum] => PA(14:1(9Z)/15:0) [Mitochondrial Outer Membrane]; transporter: ERMES COMPLEX (MMM1, MDM12, MDM10, MDM34)
5. Transport: PA(14:1(9Z)/15:0) [Mitochondrial Outer Membrane] => PA(14:1(9Z)/15:0) [Inner Membrane]; transporter: Ups1/Mdm35p heterodimer (UPS1, MDM35)
6. Cytidine triphosphate + Hydrogen Ion + PA(14:1(9Z)/15:0) => CDP-DG(14:1(9Z)/15:0) + Pyrophosphate; enzyme: Phosphatidate cytidylyltransferase (CDS1, TAM41); EC 2.7.7.41
7. CDP-DG(14:1(9Z)/15:0) + Glycerol 3-phosphate => Cytidine monophosphate + PGP(16:0/16:0) + Hydrogen Ion; enzyme: CDP-diacylglycerol--glycerol-3-phosphate 3-phosphatidyltransferase (PGS1); EC 2.7.8.5
8. Water + PGP(16:0/16:0) => PG(16:0/16:0) + Phosphate; enzyme: Phosphatidylglycerophosphatase GEP4, mitochondrial (GEP4); EC 3.1.3.27
9. CDP-DG(15:1(11Z)/16:1(11Z)) + PG(16:0/16:0) => Cytidine monophosphate + CL(14:1(9Z)/15:0/15:1(11Z)/16:1(11Z)) + Hydrogen Ion; enzyme: Cardiolipin synthase (CMP-forming) (CRD1); EC 2.7.8.41
10. CL(14:1(9Z)/15:0/15:1(11Z)/16:1(11Z)) => CL(14:1(9Z)/15:0/15:1(11Z)/16:1(11Z)) (the change is not specified)
11. CL(14:1(9Z)/15:0/15:1(11Z)/16:1(11Z)) => 1-MLCL(0:0/16:0/16:0/16:0); enzyme: lipase Cldp1 (CENPK1137D_3078)
12. 1-MLCL(0:0/16:0/16:0/16:0) => 2-MLCL(16:0/16:0/16:0/0:0)
13. 2-MLCL(16:0/16:0/16:0/0:0) => 2-MLCL(16:0/16:0/16:0/0:0) (the change is not specified)
14. 2-MLCL(16:0/16:0/16:0/0:0) => CL(14:1(9Z)/15:0/15:1(11Z)/16:1(11Z)); enzyme: transacylase Taz1p (CENPK1137D_1833)

Proteins:
Glycerol-3-phosphate O-acyltransferase 2 (GPT2, P36148); Glycerol-3-phosphate O-acyltransferase 1 (SCT1, P32784); acyl-CoA:lyso-phospholipid acyltransferase (ALE1, Q08548); Probable 1-acyl-sn-glycerol-3-phosphate acyltransferase (SLC1, P33333); Lipase 4 (TGL4, P36165); Lysophosphatidic acid:oleoyl-CoA acyltransferase 1 (LOA1, Q06508); Lipase 5 (TGL5, Q12043); CDP-diacylglycerol--glycerol-3-phosphate 3-phosphatidyltransferase (PGS1, P25578); Phosphatidate cytidylyltransferase, mitochondrial (TAM41, P53230); Phosphatidylglycerophosphatase GEP4, mitochondrial (GEP4, P38812); Protein UPS1, mitochondrial (UPS1, Q05776); Mitochondrial distribution and morphology protein 34 (MDM34, P53083); Phosphatidate cytidylyltransferase (CDS1, P38221); Mitochondrial distribution and morphology protein 35 (MDM35, O60200); Maintenance of mitochondrial morphology protein 1 (MMM1, P41800); Mitochondrial distribution and morphology protein 10 (MDM10, P18409); Mitochondrial distribution and morphology protein 12 (MDM12, Q92328); Cardiolipin synthase (CMP-forming) (CRD1, Q07560); lipase Cldp1 (CENPK1137D_3078, N1P9W4); transacylase Taz1p (CENPK1137D_1833, N1NWI7)

Metabolites:
(2E)-Hexadecenoyl-CoA; 1-MLCL(0:0/16:0/16:0/16:0); 1-palmitoylglycerol 3-phosphate; 2-MLCL(16:0/16:0/16:0/0:0); CDP-DG(14:1(9Z)/15:0); CDP-DG(15:1(11Z)/16:1(11Z)); CL(14:1(9Z)/15:0/15:1(11Z)/16:1(11Z)); Coenzyme A; Cytidine monophosphate; Cytidine triphosphate; Glycerol 3-phosphate; Glycerone phosphate; Hydrogen Ion; NADP; NADPH; PA(14:1(9Z)/15:0); PG(16:0/16:0); PGP(16:0/16:0); Palmityl-CoA; Phosphate; Pyrophosphate; Water

Pathway: Cardiolipin Biosynthesis CL(14:1(9Z)/15:0/15:1(11Z)/16:1(11Z)) (SMP0009869, PW010727)